AGORA2 Escherichia coli KTE43: O-glycan degradation
Organism: Escherichia coli KTE43
5 reactions and 2 genes.

- CMP-N-acetyl-beta-neuraminate(2-) + ganglioside GM1 <=> CMP + GD1b + H+ in the cytosol. GD1b synthase, encoded by WGG_RS20725.
- N-Acetyl-D-galactosaminyl-1,4-beta-N-acetylneuraminyl-2,3-alpha-D- galactosyl-1,4-beta-D-glucosylceramide + CMP-N-acetyl-beta-neuraminate(2-) <=> CMP + GD2 + H+ in the cytosol. GD2 synthase, encoded by WGG_RS20725.
- CMP-N-acetyl-beta-neuraminate(2-) + GT1a <=> CMP + GQ1 + H+ in the cytosol. GQ1 synthase, encoded by WGG_RS20725.
- CMP-N-acetyl-beta-neuraminate(2-) + N-acetylneuraminosyl-D-galactosyl-N-acetyl-D-galactosaminyl-(N-acetylneuraminosyl)-D-galactosyl-D-glucosylceramide dianion <=> CMP + GT1b + H+ in the cytosol. GT1b synthase, encoded by WGG_RS20725.
- GT1b + H2O => N-acetylneuraminate + GD1b in the cytosol. Sialidase, Cytosol (Neu2), encoded by WP_000871488.1. MetaNetX MNXR85310.